BiGGr 562_61496: Nitrogen metabolism
Organism: Escherichia coli (genome 562.61496)
14 reactions and 10 genes.
The model file names no subsystems; reactions are grouped by the subsystem or pathway that their identifiers have in BiGG, VMH, KEGG or MetaCyc, so a group may be only a fragment of its pathway.

reaction | equation | compartment | EC | gene rule | PMID
HCO3 equilibration reaction | carbon dioxide + water ⇌ hydron + hydrogencarbonate | cytosol | - | BKNJDOOD_04724 | -
Cyanate aminohydrolase | cyanate + 3 hydron + hydrogencarbonate → 2 carbon dioxide + ammonium | cytosol | 4.2.1.104 | GAP | -
Ureidoglycolate hydrolase | water + 2 hydron + (-)-ureidoglycolate → carbon dioxide + glyoxylate + 2 ammonium | cytosol | 3.5.1.116, 3.5.3.19 | BKNJDOOD_04328 | -
Carbamate kinase | ATP(4-) + carbon dioxide + ammonium ⇌ ADP(3-) + carbamoyl phosphate(2-) + 2 hydron | cytosol | 2.7.2.2 | BKNJDOOD_04312 | -
NADH:flavorubredoxin oxidoreductase | hydron + NADH(2-) + 2 nitric oxide → water + dinitrogen oxide + NAD(1-) | cytosol | 1.7.1.14 | BKNJDOOD_01780 and BKNJDOOD_01782 | -
Allantoate amidinohydrolase | allantoate + water + 2 hydron → carbon dioxide + ammonium + (S)-2-ureidoglycine zwitterion | cytosol | - | BKNJDOOD_04317 | -
ureidoglycine aminohydrolase | water + (S)-2-ureidoglycine zwitterion → ammonium + (-)-ureidoglycolate | cytosol | - | BKNJDOOD_04318 | -
allantoinase | 1-(5-hydroxy-2-oxo-2,3-dihydroimidazol-4-yl)urea + water → allantoate + hydron | cytosol | 3.5.2.5 | BKNJDOOD_04322 | -
nitric oxide dioxygenase | NADPH(4-) + 2 nitric oxide + 2 dioxygen → hydron + NADP(3-) + 2 nitrate | cytosol | 1.14.12.17 | BKNJDOOD_01929 | -
nitric oxide dioxygenase | NADH(2-) + 2 nitric oxide + 2 dioxygen → hydron + NAD(1-) + 2 nitrate | cytosol | 1.14.12.17 | BKNJDOOD_01929 | -
oxamate transcarbamoylase | oxalurate + hydrogenphosphate → carbamoyl phosphate(2-) + oxamate | cytosol | 2.1.3.5 | - | -
4-(2-Aminoethyl)-1,2-benzenediol:oxygen oxidoreductase(deaminating)(flavin-containing) | dopaminium(1+) + water + dioxygen → 3,4-dihydroxyphenylacetaldehyde + hydrogen peroxide + ammonium | periplasm | 1.4.3.21, 1.4.3.4, 1.4.9.2 | GAP | -
Tyramine:oxygen oxidoreductase(deaminating)(flavin-containing) (periplasm) | water + dioxygen + tyraminium → (4-hydroxyphenyl)acetaldehyde + hydrogen peroxide + ammonium | periplasm | 1.4.3.21, 1.4.3.22, 1.4.3.4 | GAP | -
Phenethylamine oxidase | water + dioxygen + 2-phenylethanaminium → hydrogen peroxide + ammonium + phenylacetaldehyde | periplasm | 1.4.3.21, 1.4.3.22, 1.4.3.4 | GAP | -

Genes: BKNJDOOD_04724, BKNJDOOD_04322, BKNJDOOD_04328, BKNJDOOD_04312, BKNJDOOD_01929, BKNJDOOD_01780, BKNJDOOD_01782, BKNJDOOD_04317, BKNJDOOD_04318, GAP